Sphingolipid metabolism in Gardnerella vaginalis
Subsystem of 2702.441 (emmamglass/bacterialvaginosis_interactions), a genome-scale metabolic model of Gardnerella vaginalis. It holds 6 reactions and 7 genes.
The model file names no subsystems; reactions are grouped by the subsystem or pathway that their identifiers have in BiGG, VMH, KEGG or MetaCyc, so a group may be only a fragment of its pathway.
Gene identifiers with a prefix, such as gvh:HMPREF9231_1385, appear to be sequence matches in KEGG and can belong to other species.

1. R06099, EC 3.2.1.23
   LacCer + H2O <=> alpha-D-Galactose + Glucocerebroside  (cytosol)
   Genes: gvh:HMPREF9231_1385 or lrs:PX52LOC_03356 or tit:Thit_0052 or alus:STSP2_02529

2. Sulfatide sulfohydrolase, EC 3.1.6.1, 3.1.6.8
   Sulfatide + H2O <=> Cerebroside + Sulfate + H+  (cytosol)
   Genes: vir:X953_15095

3. Acylneuraminyl hydrolase, EC 3.2.1.18
   5-acetamido-3,5-dideoxy-D-glycero-beta-D-galacto-non-2-ulopyranosonate + Cerebroside <=> GM4 + H2O  (cytosol)
   Genes: bbp:BBPR_1794 or gvh:HMPREF9231_0063

4. ATP:sphinganine 1-phosphotransferase, EC 2.7.1.91
   Sphinganine + ATP <=> ADP + H+ + Sphinganine 1-phosphate  (cytosol)

5. D-3-Oxosphinganine Reductase, EC 1.1.1.102
   NADP + Sphinganine <=> 3-Dehydrosphinganine + NADPH + H+  (cytosol)

6. Palmitoyl-CoA:L-serine C-palmitoyltransferase (decarboxylating), EC 2.3.1.50
   L-Serine + H+ + Palmitoyl-CoA <=> 3-Dehydrosphinganine + CoA + CO2  (cytosol)